Transport, extracellular in Homo sapiens (part 13 of 14)
Subsystem of Model Exported from COBRA Toolbox (Bhagyasri20/Bhagya-sri_projects), a genome-scale metabolic model of Homo sapiens. It holds 1804 reactions and 254 genes.

1537. Tyraminium Transport, Cytosol (TYMte), EC 3.6.3.44
   Tyramine [cytoplasm] <=> Tyramine [extracellular]
   Genes: SLC22A1 or SLC22A2 or SLC22A3
   Evidence: PMID 16722235
   Note: OCT1 and OCT2 expressed in liver and kidney, respectively. OCT3 broader distribution. Also known as SLC22A1-3.

1538. Tryptaminium Transport, Cytosol (TRYPTAte)
   H+ [cytoplasm] + Tryptamine [cytoplasm] <=> H+ [extracellular] + Tryptamine [extracellular]
   Genes: SLC29A4
   Evidence: PMID 16099839, 22396231
   Note: Also known as PMAT.

1539. Transport in via Sodium Symport into Extracellular Space (SELMETHte)
   Sodium [extracellular] + Selenomethionine [extracellular] => Sodium [cytoplasm] + Selenomethionine [cytoplasm]
   Genes: SLC38A1 or SLC6A14 or SLC38A2 or SLC22A5 or (SLC6A19 and CLTRN) or (SLC6A19 and ACE2)
   Evidence: PMID 2723818
   Note: The results of the present study unequivocally prove the existence of a common Na+-dependent transport mechanism for Se-Met and Met in the jejunal BBM. SeMet and Met were actively transported across the BBM by a mechanism specific for neutral amino acids.

1540. Assumed Passive Diffusion into Extracellular Space (SELMETHt2e)
   Selenomethionine [extracellular] <=> Selenomethionine [cytoplasm]
   Note: no evidence found for specific transporter

1541. Transport (ATP-Dependent) into Extracellular Space (CE7090te), EC 3.6.3.44
   H2O [cytoplasm] + ATP [cytoplasm] + 18R-Hydroxy-5Z,8Z,11Z,14Z,16E-Eicosapentaenoic Acid [cytoplasm] => H+ [cytoplasm] + ADP [cytoplasm] + Orthophosphate [cytoplasm] + 18R-Hydroxy-5Z,8Z,11Z,14Z,16E-Eicosapentaenoic Acid [extracellular]
   Genes: ABCC4 or ABCC1
   Evidence: PMID 18353444, 23945567

1542. Transport (ATP-Dependent) into Extracellular Space (CE7085te)
   H2O [cytoplasm] + ATP [cytoplasm] + (+-)-5-Hydroxy-6E,8Z,11Z,14Z,17Z-Eicosapentaenoic Acid [cytoplasm] => H+ [cytoplasm] + ADP [cytoplasm] + Orthophosphate [cytoplasm] + (+-)-5-Hydroxy-6E,8Z,11Z,14Z,17Z-Eicosapentaenoic Acid [extracellular]
   Genes: ABCC4 or ABCC1
   Evidence: PMID 18353444, 23945567

1543. Transport (ATP-Dependent) into Extracellular Space (CE7096te), EC 3.6.3.44
   H2O [cytoplasm] + ATP [cytoplasm] + 5,15-Dihydroxyeicosatetraenoic Acid [cytoplasm] => H+ [cytoplasm] + ADP [cytoplasm] + Orthophosphate [cytoplasm] + 5,15-Dihydroxyeicosatetraenoic Acid [extracellular]
   Genes: ABCC4 or ABCC1
   Evidence: PMID 18353444, 23945567

1544. Transport (ATP-Dependent) into Extracellular Space (CE4877te)
   H2O [cytoplasm] + ATP [cytoplasm] + 15-Deoxy-Prostaglandin J2 [cytoplasm] => H+ [cytoplasm] + ADP [cytoplasm] + Orthophosphate [cytoplasm] + 15-Deoxy-Prostaglandin J2 [extracellular]
   Genes: ABCC4 or ABCC1
   Evidence: PMID 12835412, 18353444

1545. Transport (ATP-Dependent) into Extracellular Space (CE1447te), EC 3.6.3.44
   H2O [cytoplasm] + ATP [cytoplasm] + 11-Dehydrothromboxane B2 [cytoplasm] => H+ [cytoplasm] + ADP [cytoplasm] + Orthophosphate [cytoplasm] + 11-Dehydrothromboxane B2 [extracellular]
   Genes: ABCC4 or ABCC1
   Evidence: PMID 12835412, 18353444

1546. Transport by Ent1/Ent2 into Extracellular Space (CE2705t)
   Quinonoid Dihydrobiopterin [extracellular] <=> Quinonoid Dihydrobiopterin [cytoplasm]
   Genes: SLC29A2 or SLC29A1
   Evidence: PMID 20956085

1547. Export Mediated by ATP Binding Cassette (ABC) Transporters (SPHS1Pt2e), EC 3.6.3.44
   H2O [cytoplasm] + ATP [cytoplasm] + Sphingosine 1-Phosphate [cytoplasm] => H+ [cytoplasm] + ADP [cytoplasm] + Orthophosphate [cytoplasm] + Sphingosine 1-Phosphate [extracellular]
   Genes: ABCC1 or ABCA1

1548. Facilitated Diffusion Through Uniport Octs Transporters into Extracellular Space (13DAMPPte)
   Trimethylenediaminium [cytoplasm] <=> Trimethylenediaminium [extracellular]
   Genes: SLC22A1 or SLC22A2 or SLC22A3
   Evidence: PMID 23458604, 21128598

1549. Uptake via Octn2 Transporter into Extracellular Space (HDD2CRNte2)
   Sodium [extracellular] + Trans-Hexadec-2-Enoyl Carnitine [extracellular] => Sodium [cytoplasm] + Trans-Hexadec-2-Enoyl Carnitine [cytoplasm]
   Genes: SLC22A5 or SLC1A5
   Evidence: PMID 9685390, 11306651
   Note: evidenced for carnitine and acetyl carnitine. evidenced in mouse colon, for carnitine, propionylcarnitine and acetylcarnitine

1550. (3, 4-Dihydroxyphenyl)Acetate (Dopac) Transport, Cytosol (34DHPHAte)
   (3,4-Dihydroxyphenyl)Acetate [cytoplasm] <=> (3,4-Dihydroxyphenyl)Acetate [extracellular]
   Genes: SLC22A8 or SLC22A6
   Evidence: PMID 14737013
   Note: Greater uptake with OAT3 compared to OAT1. Also knnown as OAT3 (SLC22A8) and OAT1 (SLC22A6).

1551. 3, 4-Dihydroxymandelate Transport, Cytosol (34DHOXMANDte)
   3,4-Dihydroxymandelate [cytoplasm] <=> 3,4-Dihydroxymandelate [extracellular]
   Genes: SLC22A8 or SLC22A6
   Evidence: PMID 14737013
   Note: Greater uptake with OAT3 compared to OAT1. Also knnown as OAT3 (SLC22A8) and OAT1 (SLC22A6).

1552. Transport As Vitamin D (1A25DHVITD3te)
   Calcitriol [extracellular] => Calcitriol [cytoplasm]
   Genes: SCARB1 or CD36 or NPC1L1

1553. Transport of N-Acetyl-L-Cysteine into Extracellular Space (NACCYSte)
   N-Acetyl-L-Cysteine [cytoplasm] <=> N-Acetyl-L-Cysteine [extracellular]
   Note: NAC (N-acetyl-L-cysteine), however, is a membrane-permeable cysteine precursor that does not require active transport and delivers cysteine to the cell in a unique way (Fig. 1) (Sen 1997). After free NAC enters a cell, it is rapidly hydrolyzed to release cysteine, a precursor of GSH. GSH is synthesized by the coactions of c-glutamylcysteine synthetase and GSH synthetase. The synthesis of GSH is limited by the availability of substrates

1554. Transport of 15(R)-HEPE, Extracellular Space, Active Transport (CE7081tm), EC 3.1.2.2
   H2O [cytoplasm] + ATP [cytoplasm] + 15R-Hydroxy-5Z,8Z,11Z,13E,17Z-Eicosapentaenoic Acid [cytoplasm] => H+ [cytoplasm] + ADP [cytoplasm] + Orthophosphate [cytoplasm] + 15R-Hydroxy-5Z,8Z,11Z,13E,17Z-Eicosapentaenoic Acid [extracellular]
   Evidence: PMID 24653705, 9831619, 5555776, 23104810
   Note: Energy required for efflux of long chain fatty acids. We surmised that E. coli already possesses the ability to secrete FFA via native drug efflux pumps or other transport machinery and sought to identify the genes responsible in this study such that they could be overexpressed to allow improved production of FFA.

1555. Transport of Succinic Semialdehyde, Extracellular Space (EGMEte)
   Ecgoninium Methyl Ester [cytoplasm] <=> Ecgoninium Methyl Ester [extracellular]
   Note: No evidence found for such reaction, so diffusion assumed.

1556. Transport of 3, 5-Diiodo-L-Tyrosine (35DIODTYRte)
   Sodium [extracellular] + 3,5-Diiodo-L-Tyrosine [cytoplasm] <=> Sodium [cytoplasm] + 3,5-Diiodo-L-Tyrosine [extracellular]

1557. Formyl-N-Acetyl-5-Methoxykynurenamine Diffusion, Cytosol (FNA5MOXAMte)
   Formyl-N-Acetyl-5-Methoxykynurenamine [cytoplasm] <=> Formyl-N-Acetyl-5-Methoxykynurenamine [extracellular]
   Note: Alliphatic metabolite, like melatonin, which facilitates passive diffusion across cell membranes. Melatonin derivative, therefore, mostly synthsied by the pineal gland and released through passive diffusion.

1558. Assumed Passive Diffusion into Extracellular Space (PPBNGte)
   Porphobilinogen [cytoplasm] <=> Porphobilinogen [extracellular]
   Note: no evidence found for specific transporter

1559. Assumed Passive Diffusion into Extracellular Space (AMETAMte)
   S-Adenosylmethioninamine [cytoplasm] <=> S-Adenosylmethioninamine [extracellular]
   Evidence: PMID 12031851
   Note: This is a clear indication for a competitive mode of interaction suggesting that SAM is accepted as transport substrate and hence may use equilibrative nucleoside carrier systems to cross the BBB.

1560. Assumed Passive Diffusion into Extracellular Space (XYLUDte)
   D-Xylulose [cytoplasm] <=> D-Xylulose [extracellular]
   Note: no evidence found for specific transporter

1561. Passive Diffusion into Extracellular Space (SPHGNSte)
   Sphingosine [cytoplasm] <=> Sphingosine [extracellular]
   Evidence: PMID 16009329, 25133174

1562. Assumed Passive Diffusion into Extracellular Space (IM4ACte)
   Imidazol-4-Ylacetate [extracellular] <=> Imidazol-4-Ylacetate [cytoplasm]
   Note: no evidence found for specific transporter

1563. Transport (ATP-Dependent) into Extracellular Space (CE2049te)
   H2O [cytoplasm] + ATP [cytoplasm] + 12,13-Hydroxyoctadec-9(Z)-Enoate [cytoplasm] => H+ [cytoplasm] + ADP [cytoplasm] + Orthophosphate [cytoplasm] + 12,13-Hydroxyoctadec-9(Z)-Enoate [extracellular]
   Evidence: PMID 9831619, 5555776, 23104810
   Note: Energy required for efflux of long chain fatty acids. We surmised that E. coli already possesses the ability to secrete FFA via native drug efflux pumps or other transport machinery and sought to identify the genes responsible in this study such that they could be overexpressed to allow improved production of FFA.

1564. Transport (ATP-Dependent) into Extracellular Space (CE2047te)
   H2O [cytoplasm] + ATP [cytoplasm] + 9,10-Hydroxyoctadec-12(Z)-Enoate [cytoplasm] => H+ [cytoplasm] + ADP [cytoplasm] + Orthophosphate [cytoplasm] + 9,10-Hydroxyoctadec-12(Z)-Enoate [extracellular]
   Evidence: PMID 9831619, 5555776, 23104810
   Note: Energy required for efflux of long chain fatty acids. We surmised that E. coli already possesses the ability to secrete FFA via native drug efflux pumps or other transport machinery and sought to identify the genes responsible in this study such that they could be overexpressed to allow improved production of FFA.

1565. Transport to Extracellular Space (FDPte)
   D-Fructose 1,6-Bisphosphate [cytoplasm] <=> D-Fructose 1,6-Bisphosphate [extracellular]
   Note: evidence of uptake by in cardiomyocytes, epithelial cell, endothelial cell

1566. Transport of Cocaine (COKEte)
   Cocaine [extracellular] <=> Cocaine [cytoplasm]
   Note: no evidence found for specific transporter

1567. Dopamine 4-0-Sulfate Transport (Diffusion) (DOPA4SFt)
   Dopamine 4-O-Sulphate [cytoplasm] => Dopamine 4-O-Sulphate [extracellular]
   Evidence: PMID 23826355
   Note: Dopamine sulphate conjugates were found in the human brain microdyalisis and CSF.

1568. Dopamine 4-O-Glucuronide Transport (DOPA4GLCURt), EC 3.6.3.44
   H2O [cytoplasm] + ATP [cytoplasm] + Dopamine-4-O-Glucuronide [cytoplasm] => H+ [cytoplasm] + ADP [cytoplasm] + Orthophosphate [cytoplasm] + Dopamine-4-O-Glucuronide [extracellular]
   Genes: ABCC1
   Note: dopamine glucuronides were found in the CSF

1569. Dopamine 3-O-Glucuronide Transport (DOPA3GLCURt), EC 3.6.3.44
   H2O [cytoplasm] + ATP [cytoplasm] + Dopamine-3-O-Glucuronide [cytoplasm] => H+ [cytoplasm] + ADP [cytoplasm] + Orthophosphate [cytoplasm] + Dopamine-3-O-Glucuronide [extracellular]
   Genes: ABCC1
   Evidence: PMID 8640791
   Note: Dopamine glucuronides were found in the CSF. MRP1 can transport glucuronide conjugates

1570. Transport of 5-S-Glutathionyl-L-Dopa (CE5026t), EC 3.6.3.44
   H2O [cytoplasm] + ATP [cytoplasm] + 5-S-Glutathionyl-L-Dopa [cytoplasm] => H+ [cytoplasm] + ADP [cytoplasm] + Orthophosphate [cytoplasm] + 5-S-Glutathionyl-L-Dopa [extracellular]
   Genes: RALBP1 or ABCC1
   Evidence: PMID 9164836
   Note: Compound was found in CSF, so it needs to be secreted. RLIP76 (10928) and MRP1 (4363) are known by being capable to transport glutathione conjugates.

1571. Transport of 5-S-Glutathionyl-Dopamine (CE5025t), EC 3.6.3.44
   H2O [cytoplasm] + ATP [cytoplasm] + 5-S-Glutathionyl-Dopamine [cytoplasm] => H+ [cytoplasm] + ADP [cytoplasm] + Orthophosphate [cytoplasm] + 5-S-Glutathionyl-Dopamine [extracellular]
   Genes: RALBP1 or ABCC1
   Note: Comound was found in CSF, so it needs to be secreted. Gsh conjugate is transported out the cells and hydrolyzed by ggt and dipeptidases to the corresponding cys-dopamine. RLIP76 (10928) can catalyze transport of glutathione conjugates. RLIP76 is a multifunctional protein important for utilizing the energy currency adenosine triphosphate to transport various chemical materials outside

1572. Ganglioside Ga1 (Asialo Gm1) Endocytosis (GA1tl)
   Gibberellin A1 [extracellular] => Gibberellin A1 [lysosome]

1573. Lactosylceramide Endocytosis (GALGLUSIDEtg2)
   Galactosyl Glucosyl Ceramide [extracellular] => Galactosyl Glucosyl Ceramide [Golgi]

1574. Ganglioside Gm1 Endocytosis (GM1tl)
   Ganglioside Gm1 [extracellular] => Ganglioside Gm1 [lysosome]

1575. Ganglioside Gm2 Endocytosis (GM2tl)
   N-Acetyl-Beta-D-Galactosaminyl-(1->4)-[Alpha-N-Acetylneuraminosyl-(2->3)]-Beta-D-Galactosyl-Beta-D-Glucosyl-(1<->1)-Ceramide Anion [extracellular] => N-Acetyl-Beta-D-Galactosaminyl-(1->4)-[Alpha-N-Acetylneuraminosyl-(2->3)]-Beta-D-Galactosyl-Beta-D-Glucosyl-(1<->1)-Ceramide Anion [lysosome]

1576. Transport of 3, 4-Dihydroxyphenylethanol via Passive Diffusion (34DHPEt)
   3,4-Dihydroxyphenylethanol [extracellular] <=> 3,4-Dihydroxyphenylethanol [cytoplasm]

1577. HMR 0019 (HMR_0019)
   Cholesterol Ester [extracellular] => Cholesterol Ester [lysosome]
   Genes: SCARB1

1578. HMR 0164 (HMR_0164)
   Valeric Acid [extracellular] <=> Valeric Acid [cytoplasm]
   Genes: SLC27A6 or FABP3 or SLC27A1 or CD36 or SLC27A3 or FABP2 or FABP1 or FABP7 or FABP5 or SLC27A4 or FABP6 or FABP4 or FABP12 or FABP9

1579. HMR 0167 (HMR_0167)
   Caproic Acid [extracellular] <=> Caproic Acid [cytoplasm]
   Genes: SLC27A6 or FABP3 or SLC27A1 or CD36 or SLC27A3 or FABP2 or FABP1 or FABP7 or FABP5 or SLC27A4 or FABP6 or FABP4 or FABP12 or FABP9

1580. HMR 0170 (HMR_0170)
   Heptylic Acid [extracellular] <=> Heptylic Acid [cytoplasm]
   Genes: SLC27A6 or FABP3 or SLC27A1 or CD36 or SLC27A3 or FABP2 or FABP1 or FABP7 or FABP5 or SLC27A4 or FABP6 or FABP4 or FABP12 or FABP9

1581. HMR 0176 (HMR_0176)
   Nonanoic Acid [extracellular] <=> Nonanoic Acid [cytoplasm]
   Genes: SLC27A6 or FABP3 or SLC27A1 or CD36 or SLC27A3 or FABP2 or FABP1 or FABP7 or FABP5 or SLC27A4 or FABP6 or FABP4 or FABP12 or FABP9

1582. HMR 0183 (HMR_0183)
   Undecylic Acid [extracellular] <=> Undecylic Acid [cytoplasm]
   Genes: SLC27A6 or FABP3 or SLC27A1 or CD36 or SLC27A3 or FABP2 or FABP1 or FABP7 or FABP5 or SLC27A4 or FABP6 or FABP4 or FABP12 or FABP9

1583. HMR 0261 (HMR_0261)
   H2O [cytoplasm] + ATP [cytoplasm] + Vaccenic Acid [cytoplasm] => H+ [cytoplasm] + ADP [cytoplasm] + Orthophosphate [cytoplasm] + Vaccenic Acid [extracellular]
   Genes: ABCA1

1584. HMR 0317 (HMR_0317)
   H2O [cytoplasm] + ATP [cytoplasm] + Docosanoic Acid [cytoplasm] => H+ [cytoplasm] + ADP [cytoplasm] + Orthophosphate [cytoplasm] + Docosanoic Acid [extracellular]
   Genes: ABCA1

1585. HMR 0321 (HMR_0321)
   H2O [cytoplasm] + ATP [cytoplasm] + 13-Docosenoate [cytoplasm] => H+ [cytoplasm] + ADP [cytoplasm] + Orthophosphate [cytoplasm] + 13-Docosenoate [extracellular]
   Genes: ABCA1

1586. HMR 0343 (HMR_0343)
   H2O [cytoplasm] + ATP [cytoplasm] + Cerotic Acid [cytoplasm] => H+ [cytoplasm] + ADP [cytoplasm] + Orthophosphate [cytoplasm] + Cerotic Acid [extracellular]
   Genes: ABCA1

1587. HMR 0770 (HMR_0770)
   D-Glucosyl-N-Acylsphingosine [cytoplasm] <=> D-Glucosyl-N-Acylsphingosine [extracellular]
   Genes: GLTP

1588. HMR 1897 (HMR_1897)
   H2O [endoplasmic_reticulum] + ATP [endoplasmic_reticulum] + Mono(Glucosyluronic Acid)Bilirubin [endoplasmic_reticulum] => ADP [endoplasmic_reticulum] + Mono(Glucosyluronic Acid)Bilirubin [extracellular] + H+ [endoplasmic_reticulum] + Orthophosphate [endoplasmic_reticulum]
   Genes: ABCC2 or ABCC1
   Evidence: PMID 16983557, 16847695

1589. HMR_4938
   3 Sodium [extracellular] + Succinate [extracellular] => 3 Sodium [cytoplasm] + Succinate [cytoplasm]
   Genes: SLC13A3
   Evidence: PMID 12739168, 12915942

1590. HMR_5996
   3 Sodium [extracellular] + Citrate [extracellular] => 3 Sodium [cytoplasm] + Citrate [cytoplasm]
   Genes: SLC7A6 or SLC13A3
   Evidence: PMID 12739168, 12915942

1591. HMR 7900 (HMR_7900)
   Deoxyinosine-5'-Triphosphate [cytoplasm] <=> Deoxyinosine-5'-Triphosphate [extracellular]

1592. HMR 7906 (HMR_7906)
   Dihydroneopterin [cytoplasm] <=> Dihydroneopterin [extracellular]

1593. HMR 8023 (HMR_8023)
   Peptidyl-L-Lysine [cytoplasm] <=> Peptidyl-L-Lysine [extracellular]

1594. HMR 8056 (HMR_8056)
   Hydroxy Nifedipine [cytoplasm] <=> Hydroxy Nifedipine [extracellular]

1595. HMR 8374 (HMR_8374)
   Chitin [cytoplasm] <=> Chitin [extracellular]

1596. HMR 8567 (HMR_8567)
   Maltodecaose [cytoplasm] <=> Maltodecaose [extracellular]

1597. HMR 9176 (HMR_9176)
   Estriol [cytoplasm] <=> Estriol [extracellular]

1598. HMR 9184 (HMR_9184)
   Adenosine-5'-Diphosphate-D-Mannose [cytoplasm] <=> Adenosine-5'-Diphosphate-D-Mannose [extracellular]

1599. HMR 9185 (HMR_9185)
   D-Ribulose [cytoplasm] <=> D-Ribulose [extracellular]

1600. HMR 9187 (HMR_9187)
   D-Glucose 1,6-Bisphosphate [cytoplasm] <=> D-Glucose 1,6-Bisphosphate [extracellular]

1601. HMR 9191 (HMR_9191)
   D-Serine [extracellular] => D-Serine [cytoplasm]
   Genes: SLC7A10 or SLC3A2

1602. HMR 9608 (HMR_9608)
   2 Sodium [extracellular] + Lipoate [extracellular] => 2 Sodium [cytoplasm] + Lipoate [cytoplasm]
   Genes: SLC5A6

1603. Na+/succinate symporter (HMR_9610)
   Sodium [extracellular] + Succinate [extracellular] => Sodium [cytoplasm] + Succinate [cytoplasm]
   Genes: SLC13A2

1604. HMR 9619 (HMR_9619)
   H+ [extracellular] + Creatinine [extracellular] => H+ [cytoplasm] + Creatinine [cytoplasm]
   Genes: SLC47A1 or SLC47A2

1605. HMR 9638 (HMR_9638)
   4-Aminobutanal [cytoplasm] <=> 4-Aminobutanal [extracellular]

1606. HMR 9639 (HMR_9639)
   Alloxan [cytoplasm] <=> Alloxan [extracellular]

1607. HMR 9644 (HMR_9644)
   (Gal)4 (Glc)1 (GlcNAc)3 (LFuc)2 (Cer)1 [cytoplasm] <=> (Gal)4 (Glc)1 (GlcNAc)3 (LFuc)2 (Cer)1 [extracellular]

1608. HMR 9647 (HMR_9647)
   V3(Neuac)2-Gb5Cer ((Gal)3 (GalNAc)1 (Glc)1 (Neu5Ac)2 (Cer)1) [cytoplasm] <=> V3(Neuac)2-Gb5Cer ((Gal)3 (GalNAc)1 (Glc)1 (Neu5Ac)2 (Cer)1) [extracellular]

1609. HMR 9652 (HMR_9652)
   Homovanillate [cytoplasm] => Homovanillate [extracellular]

1610. HMR 9720 (HMR_9720)
   Dolichol, Human Liver Homolog [cytoplasm] => Dolichol, Human Liver Homolog [extracellular]

1611. Glucuronidated bile acid excretion (CA-24G) (CA24Gte)
   H2O [cytoplasm] + ATP [cytoplasm] + Cholic acid-24glucuronide, CA-24G [cytoplasm] => H+ [cytoplasm] + ADP [cytoplasm] + Orthophosphate [cytoplasm] + Cholic acid-24glucuronide, CA-24G [extracellular]
   Genes: ABCC3 or ABCC3 or ABCC3 or ABCC2 or ABCG2
   Evidence: PMID 10529008, 25210150
   Note: Glucuronidated bile acids in the liver are readily excreted into urine and/or bile. Glucuronidated BAs in the ileocyte and colonocyte are exported across apical membrane by MRP2 or ABCG2 or across the basolateral membrane by MRP3. AH

1612. Glucuronidated bile acid excretion (CDCA-24G) (CDCA24Gte)
   H2O [cytoplasm] + ATP [cytoplasm] + Chenodeoxycholic acid-24glucuronide, CDCA-24G [cytoplasm] => H+ [cytoplasm] + ADP [cytoplasm] + Orthophosphate [cytoplasm] + Chenodeoxycholic acid-24glucuronide, CDCA-24G [extracellular]
   Genes: ABCC3 or ABCB11 or ABCC3 or ABCC3 or ABCC2 or ABCG2
   Evidence: PMID 10529008, 25210150
   Note: Glucuronidated bile acids in the liver are readily excreted into urine and/or bile. Glucuronidated BAs in the ileocyte and colonocyte are exported across apical membrane by MRP2 or ABCG2 or across the basolateral membrane by MRP3. AH

1613. Glucuronidated bile acid excretion (CDCA-3G) (CDCA3Gte)
   H2O [cytoplasm] + ATP [cytoplasm] + Chenodeoxycholic acid-3glucuronide, CDCA-3G [cytoplasm] => H+ [cytoplasm] + ADP [cytoplasm] + Orthophosphate [cytoplasm] + Chenodeoxycholic acid-3glucuronide, CDCA-3G [extracellular]
   Genes: ABCC3 or ABCB11 or ABCC3 or ABCC3 or ABCC2 or ABCG2
   Evidence: PMID 10529008, 25210150
   Note: Glucuronidated bile acids in the liver are readily excreted into urine and/or bile. Glucuronidated BAs in the ileocyte and colonocyte are exported across apical membrane by MRP2 or ABCG2 or across the basolateral membrane by MRP3. AH

1614. Glucuronidated Compound Transport (CDCA-3G) (CDCA3Gtr)
   Chenodeoxycholic acid-3glucuronide, CDCA-3G [cytoplasm] <=> Chenodeoxycholic acid-3glucuronide, CDCA-3G [endoplasmic_reticulum]
   Note: Based on BILDGLCURtr on VMH, which transports similar compound. AH

1615. Glucuronidated bile acid excretion (DCA-24g) (DCA24Gte)
   H2O [cytoplasm] + ATP [cytoplasm] + Deoxycholic acid-24glucuronide, CDA-24G [cytoplasm] => H+ [cytoplasm] + ADP [cytoplasm] + Orthophosphate [cytoplasm] + Deoxycholic acid-24glucuronide, CDA-24G [extracellular]
   Genes: ABCC3 or ABCB11 or ABCC3 or ABCC3 or ABCC2 or ABCG2
   Evidence: PMID 10529008, 25210150
   Note: Glucuronidated bile acids in the liver are readily excreted into urine and/or bile. Glucuronidated BAs in the ileocyte and colonocyte are exported across apical membrane by MRP2 or ABCG2 or across the basolateral membrane by MRP3. AH

1616. Glucuronidated Compound Transport (DCA-24g) (DCA24Gtr)
   Deoxycholic acid-24glucuronide, CDA-24G [cytoplasm] <=> Deoxycholic acid-24glucuronide, CDA-24G [endoplasmic_reticulum]
   Note: Based on BILDGLCURtr on VMH, which transports similar compound. AH

1617. Glucuronidated bile acid excretion (DCA-3G) (DCA3Gte)
   H2O [cytoplasm] + ATP [cytoplasm] + Deoxycholic acid-3glucuronide, CDA-3G [cytoplasm] => H+ [cytoplasm] + ADP [cytoplasm] + Orthophosphate [cytoplasm] + Deoxycholic acid-3glucuronide, CDA-3G [extracellular]
   Genes: ABCC3 or ABCB11 or ABCC3 or ABCC3 or ABCC2 or ABCG2
   Evidence: PMID 10529008, 25210150
   Note: Glucuronidated bile acids in the liver are readily excreted into urine and/or bile. Glucuronidated BAs in the ileocyte and colonocyte are exported across apical membrane by MRP2 or ABCG2 or across the basolateral membrane by MRP3. AH

1618. Glucuronidated Compound Transport (DCA-3G) (DCA3Gtr)
   Deoxycholic acid-3glucuronide, CDA-3G [cytoplasm] <=> Deoxycholic acid-3glucuronide, CDA-3G [endoplasmic_reticulum]
   Note: Based on BILDGLCURtr on VMH, which transports similar compound. AH

1619. Glucuronidated bile acid excretion (HCA-24G) (HCA24Gte)
   H2O [cytoplasm] + ATP [cytoplasm] + Hyocholic acid-24glucuronide, HCA-24G [cytoplasm] => H+ [cytoplasm] + ADP [cytoplasm] + Orthophosphate [cytoplasm] + Hyocholic acid-24glucuronide, HCA-24G [extracellular]
   Genes: ABCC3 or ABCB11 or ABCC3 or ABCC3 or ABCC2 or ABCG2
   Evidence: PMID 10529008, 25210150
   Note: Glucuronidated bile acids in the liver are readily excreted into urine and/or bile. Glucuronidated BAs in the ileocyte and colonocyte are exported across apical membrane by MRP2 or ABCG2 or across the basolateral membrane by MRP3. AH

1620. Glucuronidated Compound Transport (HCA-24G) (HCA24Gtr)
   Hyocholic acid-24glucuronide, HCA-24G [cytoplasm] <=> Hyocholic acid-24glucuronide, HCA-24G [endoplasmic_reticulum]
   Note: Based on BILDGLCURtr on VMH, which transports similar compound. AH

1621. Glucuronidated bile acid excretion (HCA-6G) (HCA6Gte)
   H2O [cytoplasm] + ATP [cytoplasm] + Hyocholic acid-6glucuronide, HCA-6G [cytoplasm] => H+ [cytoplasm] + ADP [cytoplasm] + Orthophosphate [cytoplasm] + Hyocholic acid-6glucuronide, HCA-6G [extracellular]
   Genes: ABCC3 or ABCB11 or ABCC3 or ABCC3 or ABCC2 or ABCG2
   Evidence: PMID 10529008, 25210150
   Note: Glucuronidated bile acids in the liver are readily excreted into urine and/or bile. Glucuronidated BAs in the ileocyte and colonocyte are exported across apical membrane by MRP2 or ABCG2 or across the basolateral membrane by MRP3. AH

1622. Glucuronidated Compound Transport (HCA-6G) (HCA6Gtr)
   Hyocholic acid-6glucuronide, HCA-6G [cytoplasm] <=> Hyocholic acid-6glucuronide, HCA-6G [endoplasmic_reticulum]
   Note: Based on BILDGLCURtr on VMH, which transports similar compound. AH

1623. Glucuronidated bile acid excretion (HDCA-24G) (HDCA24Gte)
   H2O [cytoplasm] + ATP [cytoplasm] + Hyodeoxycholic acid-24glucuronide, HDCA-24G [cytoplasm] => H+ [cytoplasm] + ADP [cytoplasm] + Orthophosphate [cytoplasm] + Hyodeoxycholic acid-24glucuronide, HDCA-24G [extracellular]
   Genes: ABCC3 or ABCB11 or ABCC3 or ABCC3 or ABCC2 or ABCG2
   Evidence: PMID 10529008, 25210150
   Note: Glucuronidated bile acids in the liver are readily excreted into urine and/or bile. Glucuronidated BAs in the ileocyte and colonocyte are exported across apical membrane by MRP2 or ABCG2 or across the basolateral membrane by MRP3. AH

1624. Glucuronidated bile acid excretion (HDCA-6G) (HDCA6Gte)
   H2O [cytoplasm] + ATP [cytoplasm] + Hyodeoxycholic acid-6glucuronide, HDCA-6G [cytoplasm] => H+ [cytoplasm] + ADP [cytoplasm] + Orthophosphate [cytoplasm] + Hyodeoxycholic acid-6glucuronide, HDCA-6G [extracellular]
   Genes: ABCC3 or ABCB11 or ABCC3 or ABCC3 or ABCC2 or ABCG2
   Evidence: PMID 10529008, 25210150
   Note: Glucuronidated bile acids in the liver are readily excreted into urine and/or bile. Glucuronidated BAs in the ileocyte and colonocyte are exported across apical membrane by MRP2 or ABCG2 or across the basolateral membrane by MRP3. AH

1625. Glucuronidated Compound Transport (HDCA-6G) (HDCA6Gtr)
   Hyodeoxycholic acid-6glucuronide, HDCA-6G [cytoplasm] <=> Hyodeoxycholic acid-6glucuronide, HDCA-6G [endoplasmic_reticulum]
   Note: Based on BILDGLCURtr on VMH, which transports similar compound. AH

1626. Glucuronidated bile acid excretion (LCA-24G) (LCA24Gte)
   H2O [cytoplasm] + ATP [cytoplasm] + Lithocholic acid-24glucuronide, CDCA-24G [cytoplasm] => H+ [cytoplasm] + ADP [cytoplasm] + Orthophosphate [cytoplasm] + Lithocholic acid-24glucuronide, CDCA-24G [extracellular]
   Genes: ABCC3 or ABCB11 or ABCC3 or ABCC3 or ABCC2 or ABCG2
   Evidence: PMID 10529008, 25210150
   Note: Glucuronidated bile acids in the liver are readily excreted into urine and/or bile. Glucuronidated BAs in the ileocyte and colonocyte are exported across apical membrane by MRP2 or ABCG2 or across the basolateral membrane by MRP3. AH

1627. Glucuronidated Compound Transport (LCA-24G) (LCA24Gtr)
   Lithocholic acid-24glucuronide, CDCA-24G [cytoplasm] <=> Lithocholic acid-24glucuronide, CDCA-24G [endoplasmic_reticulum]
   Note: Based on BILDGLCURtr on VMH, which transports similar compound. AH

1628. Glucuronidated bile acid excretion (LCA-3G) (LCA3Gte)
   H2O [cytoplasm] + ATP [cytoplasm] + Lithocholic acid-3glucuronide, CDCA-3G [cytoplasm] => H+ [cytoplasm] + ADP [cytoplasm] + Orthophosphate [cytoplasm] + Lithocholic acid-3glucuronide, CDCA-3G [extracellular]
   Genes: ABCC3 or ABCB11 or ABCC3 or ABCC3 or ABCC2 or ABCG2
   Evidence: PMID 10529008, 25210150
   Note: Glucuronidated bile acids in the liver are readily excreted into urine and/or bile. Glucuronidated BAs in the ileocyte and colonocyte are exported across apical membrane by MRP2 or ABCG2 or across the basolateral membrane by MRP3. AH

1629. Glucuronidated Compound Transport (LCA-3G) (LCA3Gtr)
   Lithocholic acid-3glucuronide, CDCA-3G [cytoplasm] <=> Lithocholic acid-3glucuronide, CDCA-3G [endoplasmic_reticulum]
   Note: Based on BILDGLCURtr on VMH, which transports similar compound. AH

1630. Bile salt transport (hyodeoxycholic acid) (M02155tr)
   Hyodesoxycholic Acid [cytoplasm] <=> Hyodesoxycholic Acid [endoplasmic_reticulum]
   Evidence: PMID 15975683
   Note: Based on r0970 on VMH, which transports similar compound. AH

1631. 1A25HVITD2t
   1-Alpha,25-Dihydroxyvitamin D2 [cytoplasm] <=> 1-Alpha,25-Dihydroxyvitamin D2 [extracellular]

1632. Adrenaline Secretion via Secretory Vesicle (ATP Driven) (ADRNLPVESSEC)
   H2O [cytoplasm] + ATP [cytoplasm] + Adrenaline [cytoplasm] => H+ [cytoplasm] + ADP [cytoplasm] + Orthophosphate [cytoplasm] + Adrenaline [extracellular]
   Genes: SLC18A1 or SLC18A2
   Evidence: PMID 12827358, 15383652

1633. Adrenaline (Epinephrine) Transport, Uniport (ADRNLtu)
   Adrenaline [extracellular] <=> Adrenaline [cytoplasm]
   Evidence: PMID 21749716
   Note: taken from RBC model

1634. Fatty Acid Transport via Diffusion (ADRNt)
   Adrenic Acid [extracellular] <=> Adrenic Acid [cytoplasm]
   Evidence: PMID 11788354, 12864740

1635. Fatty Acid Electroneutral Transport (FATP6t)
   Sodium [cytoplasm] + Adrenic Acid [cytoplasm] <=> Sodium [extracellular] + Adrenic Acid [extracellular]
   Genes: SLC27A5 or SLC27A2
   Evidence: PMID 10479480, 12856180, 15522816
   Note: electroneutral transport NJ

1636. HMR 0415 (HMR_0415)
   H2O [cytoplasm] + ATP [cytoplasm] + Adrenic Acid [cytoplasm] => H+ [cytoplasm] + ADP [cytoplasm] + Orthophosphate [cytoplasm] + Adrenic Acid [extracellular]
   Genes: ABCA1

1637. Fatty Acid Transport via Diffusion (ARACHt)
   Arachidic Acid [extracellular] <=> Arachidic Acid [cytoplasm]
   Evidence: PMID 11788354, 12864740

1638. Fatty Acid Electroneutral Transport (FATP4t)
   Sodium [cytoplasm] + Arachidic Acid [cytoplasm] <=> Sodium [extracellular] + Arachidic Acid [extracellular]
   Genes: SLC27A5
   Evidence: PMID 10479480, 12856180, 15522816
   Note: electroneutral transport NJ

1639. HMR 0287 (HMR_0287)
   H2O [cytoplasm] + ATP [cytoplasm] + Arachidic Acid [cytoplasm] => H+ [cytoplasm] + ADP [cytoplasm] + Orthophosphate [cytoplasm] + Arachidic Acid [extracellular]
   Genes: ABCA1

1640. Biotin Reversible Transport via Proton Symport (BTNt2)
   H+ [extracellular] + Biotin [extracellular] <=> H+ [cytoplasm] + Biotin [cytoplasm]
   Genes: SLC16A1
   Evidence: PMID 10510291, 12739169, 7835905, 8476015, 9508842, 9649795, 9824713

1641. Release of Biotin Across the Basolatral Membrane (BTNTe)
   Biotin [cytoplasm] => Biotin [extracellular]
   Evidence: PMID 1953660, 21749321

1642. Biotin Transport via Sodium Symport (BTNt3i)
   H2O [cytoplasm] + ATP [cytoplasm] + Sodium [extracellular] + Biotin [extracellular] => H+ [cytoplasm] + ADP [cytoplasm] + Orthophosphate [cytoplasm] + Sodium [cytoplasm] + Biotin [cytoplasm]
   Genes: SLC5A6
   Evidence: PMID 10329687, 10334869, 12646417, 15561972, 9516450

1643. Biotin Transport via Sodium Symport (BTNt3ile)
   H2O [cytoplasm] + ATP [cytoplasm] + 2 Sodium [extracellular] + Biotin [extracellular] => H+ [cytoplasm] + ADP [cytoplasm] + Orthophosphate [cytoplasm] + 2 Sodium [cytoplasm] + Biotin [cytoplasm]
   Genes: SLC5A6

1644. HMR 9609 (HMR_9609)
   2 Sodium [extracellular] + Biotin [extracellular] => 2 Sodium [cytoplasm] + Biotin [cytoplasm]
   Genes: SLC5A6

1645. Fatty Acid Transport via Diffusion (CLPNDt)
   Docosapentaenoic Acid [extracellular] <=> Docosapentaenoic Acid [cytoplasm]
   Evidence: PMID 11788354, 12864740

1646. HMR 0367 (HMR_0367)
   H2O [cytoplasm] + ATP [cytoplasm] + Docosapentaenoic Acid [cytoplasm] => H+ [cytoplasm] + ADP [cytoplasm] + Orthophosphate [cytoplasm] + Docosapentaenoic Acid [extracellular]
   Genes: ABCA1

1647. Creatine Transport (Sodium Symport) (2:1) (CREATt4_2_r)
   2 Sodium [extracellular] + Creatine [extracellular] <=> 2 Sodium [cytoplasm] + Creatine [cytoplasm]
   Genes: SLC6A8 or SLC6A10P
   Evidence: PMID 12719981

1648. Neurotransmitter:Sodium Symporter (Nss) Tcdb:2.A.22.3.4 (r0942)
   Creatine [cytoplasm] <=> Creatine [extracellular]
   Genes: SLC6A8
   Evidence: PMID 11165387, 12110547, 12145274, 15918910, 3896131, 9386672

1649. Fatty Acid Transport via Diffusion (DCSPTN1t)
   (4Z,7Z,10Z,13Z,16Z)-Docosa-4,7,10,13,16-Pentaenoic Acid [extracellular] <=> (4Z,7Z,10Z,13Z,16Z)-Docosa-4,7,10,13,16-Pentaenoic Acid [cytoplasm]
   Evidence: PMID 11788354, 12864740

1650. HMR 0427 (HMR_0427)
   H2O [cytoplasm] + ATP [cytoplasm] + (4Z,7Z,10Z,13Z,16Z)-Docosa-4,7,10,13,16-Pentaenoic Acid [cytoplasm] => H+ [cytoplasm] + ADP [cytoplasm] + Orthophosphate [cytoplasm] + (4Z,7Z,10Z,13Z,16Z)-Docosa-4,7,10,13,16-Pentaenoic Acid [extracellular]
   Genes: ABCA1

1651. Fatty Acid Transport via Diffusion (DLNLCGt)
   Dihomo-Gamma-Linolenate [extracellular] <=> Dihomo-Gamma-Linolenate [cytoplasm]
   Genes: SLC27A5
   Evidence: PMID 11788354, 12864740

1652. ATP-Binding Cassette (ABC) Tcdb:3.A.1.211.1 (r1525), EC 1.3.1.27
   H2O [cytoplasm] + ATP [cytoplasm] + Dihomo-Gamma-Linolenate [cytoplasm] => H+ [cytoplasm] + ADP [cytoplasm] + Orthophosphate [cytoplasm] + Dihomo-Gamma-Linolenate [extracellular]
   Genes: ABCA1
   Evidence: PMID 16858612

1653. Transport of Omega-3-Arachidonic Acid (Diffusion) (EICOSTETt)
   Omega-3-Arachidonic Acid [extracellular] <=> Omega-3-Arachidonic Acid [cytoplasm]
   Evidence: PMID 11788354, 12864740

1654. HMR 0359 (HMR_0359)
   H2O [cytoplasm] + ATP [cytoplasm] + Omega-3-Arachidonic Acid [cytoplasm] => H+ [cytoplasm] + ADP [cytoplasm] + Orthophosphate [cytoplasm] + Omega-3-Arachidonic Acid [extracellular]
   Genes: ABCA1

1655. Fatty Acid Transport via Diffusion (ELAIDt)
   (9E)-Octadecenoic Acid [extracellular] <=> (9E)-Octadecenoic Acid [cytoplasm]
   Genes: SLC27A2
   Evidence: PMID 11788354, 12864740

1656. ATP-Binding Cassette (ABC) Tcdb:3.A.1.211.1 (r1519), EC 1.3.3.6
   H2O [cytoplasm] + ATP [cytoplasm] + (9E)-Octadecenoic Acid [cytoplasm] => H+ [cytoplasm] + ADP [cytoplasm] + Orthophosphate [cytoplasm] + (9E)-Octadecenoic Acid [extracellular]
   Genes: ABCA1
   Evidence: PMID 16858612

1657. Fatty Acid Electroneutral Transport (FATP1t)
   Sodium [cytoplasm] + Hexadecanoate (N-C16:0) [cytoplasm] <=> Sodium [extracellular] + Hexadecanoate (N-C16:0) [extracellular]
   Genes: SLC27A1 or SLC27A4 or SLC27A1 or SLC27A3
   Evidence: PMID 12856180, 15522816, 9878842
   Note: electroneutral transport NJ

1658. Fatty Acid Transport via Diffusion (HDCAtr)
   Hexadecanoate (N-C16:0) [extracellular] <=> Hexadecanoate (N-C16:0) [cytoplasm]
   Genes: SLC27A5
   Evidence: PMID 11788354, 12864740

1659. ATP-Binding Cassette (ABC) Tcdb:3.A.1.211.1 (r1515), EC 1.3.3.6
   H2O [cytoplasm] + ATP [cytoplasm] + Hexadecanoate (N-C16:0) [cytoplasm] => H+ [cytoplasm] + ADP [cytoplasm] + Orthophosphate [cytoplasm] + Hexadecanoate (N-C16:0) [extracellular]
   Genes: ABCA1
   Evidence: PMID 16858612

1660. Transport of Hexadecanoate (PALFATPtc), EC 6.2.1.3
   ATP [cytoplasm] + CoA [cytoplasm] + Hexadecanoate (N-C16:0) [extracellular] => AMP [cytoplasm] + Diphosphate [cytoplasm] + Palmitoyl Coenzyme A (N-C16:0 Coenzyme A) [cytoplasm]
   Genes: SLC27A4

1661. Fatty Acid Electroneutral Transport (FATP2t)
   Sodium [cytoplasm] + Octadecenoate (N-C18:1) [cytoplasm] <=> Sodium [extracellular] + Octadecenoate (N-C18:1) [extracellular]
   Genes: SLC27A1 or SLC27A1
   Evidence: PMID 12856180, 15522816
   Note: electroneutral transport NJ

1662. Fatty Acid Transport via Diffusion (OCDCEAtr)
   Octadecenoate (N-C18:1) [extracellular] <=> Octadecenoate (N-C18:1) [cytoplasm]
   Genes: SLC27A5
   Evidence: PMID 11788354, 12864740

1663. ATP-Binding Cassette (ABC) Tcdb:3.A.1.211.1 (r1516), EC 1.3.3.6
   H2O [cytoplasm] + ATP [cytoplasm] + Octadecenoate (N-C18:1) [cytoplasm] => H+ [cytoplasm] + ADP [cytoplasm] + Orthophosphate [cytoplasm] + Octadecenoate (N-C18:1) [extracellular]
   Genes: ABCA1
   Evidence: PMID 16858612

1664. Uptake of Octadecenoate (OLEICFATPtc)
   ATP [cytoplasm] + CoA [cytoplasm] + Octadecenoate (N-C18:1) [extracellular] => AMP [cytoplasm] + Diphosphate [cytoplasm] + Octadecenoyl Coenzyme A (N-C18:1 Coenzyme A) [cytoplasm]
   Genes: SLC27A4

1665. Fatty Acid Electroneutral Transport (FATP3t)
   Sodium [cytoplasm] + Octadecanoate (N-C18:0) [cytoplasm] <=> Sodium [extracellular] + Octadecanoate (N-C18:0) [extracellular]
   Genes: SLC27A1 or SLC27A1
   Evidence: PMID 12856180, 15522816
   Note: electroneutral transport NJ

1666. Fatty Acid Transport via Diffusion (OCDCAtr)
   Octadecanoate (N-C18:0) [extracellular] <=> Octadecanoate (N-C18:0) [cytoplasm]
   Genes: SLC27A5
   Evidence: PMID 11788354, 12864740

1667. HMR 0253 (HMR_0253)
   H2O [cytoplasm] + ATP [cytoplasm] + Octadecanoate (N-C18:0) [cytoplasm] => H+ [cytoplasm] + ADP [cytoplasm] + Orthophosphate [cytoplasm] + Octadecanoate (N-C18:0) [extracellular]
   Genes: ABCA1
   Evidence: PMID 16858612